# Fatty acid metabolism - Bradyrhizobium septentrionale
KEGG pathway bsep01212
Organism: Bradyrhizobium septentrionale (Prokaryotes > Bacteria > Alphaproteobacteria > Bradyrhizobium)
Derived from the reference map by orthology, which does not show that the pathway is active here.
Class: Pathway map

## Fatty acid biosynthesis, elongation (module M00083, complete in this genome)
Step 1: Acetyl-[acyl-carrier protein] + Malonyl-[acyl-carrier protein] => Acetoacetyl-[acp]. Acetyl-[acyl-carrier protein] + Malonyl-[acyl-carrier protein] <=> Acetoacetyl-[acp] + CO2 + Acyl-carrier protein (R04355, EC 2.3.1.179, 2.3.1.41). Catalysed by 3-oxoacyl-[acyl-carrier-protein] synthase I: fabB (HAP48_0016225); 3-oxoacyl-[acyl-carrier-protein] synthase II: fabF (HAP48_0024975), HAP48_0034290, HAP48_0034295, fabF (HAP48_0035995).
Step 2: Acetoacetyl-[acp] => (3R)-3-Hydroxybutanoyl-[acyl-carrier protein]. (3R)-3-Hydroxybutanoyl-[acyl-carrier protein] + NADP+ <=> Acetoacetyl-[acp] + NADPH + H+ (R04533, EC 1.1.1.100). Catalysed by 3-oxoacyl-[acyl-carrier protein] reductase: HAP48_0009850, HAP48_0010110, HAP48_0020160, HAP48_0020165, HAP48_0020580, HAP48_0029230, HAP48_0029390, HAP48_0031065, HAP48_0032855, fabG (HAP48_0035985), HAP48_0048740.
Step 3: (3R)-3-Hydroxybutanoyl-[acyl-carrier protein] => But-2-enoyl-[acyl-carrier protein]. (3R)-3-Hydroxybutanoyl-[acyl-carrier protein] <=> But-2-enoyl-[acyl-carrier protein] + H2O (R04428, EC 4.2.1.59). Catalysed by 3-hydroxyacyl-[acyl-carrier protein] dehydratase / trans-2-decenoyl-[acyl-carrier protein] isomerase: fabA (HAP48_0016220), fabA (HAP48_0045420); 3-hydroxyacyl-[acyl-carrier-protein] dehydratase: HAP48_0034300, fabZ (HAP48_0040405).
Step 4: But-2-enoyl-[acyl-carrier protein] => Butyryl-[acp]. Butyryl-[acp] + NAD+ <=> But-2-enoyl-[acyl-carrier protein] + NADH + H+ (R04429, EC 1.3.1.9). Catalysed by enoyl-[acyl-carrier protein] reductase / trans-2-enoyl-CoA reductase (NAD+): HAP48_0016230.
Step 5: Butyryl-[acp] + Malonyl-[acyl-carrier protein] => 3-Oxohexanoyl-[acp]. Butyryl-[acp] + Malonyl-[acyl-carrier protein] <=> 3-Oxohexanoyl-[acp] + CO2 + Acyl-carrier protein (R04952, EC 2.3.1.179, 2.3.1.41). Catalysed by 3-oxoacyl-[acyl-carrier-protein] synthase I: fabB; 3-oxoacyl-[acyl-carrier-protein] synthase II: fabF, HAP48_0034290, HAP48_0034295.
Step 6: 3-Oxohexanoyl-[acp] => (3R)-3-Hydroxyhexanoyl-[acyl-carrier protein]. (3R)-3-Hydroxyhexanoyl-[acyl-carrier protein] + NADP+ <=> 3-Oxohexanoyl-[acp] + NADPH + H+ (R04953, EC 1.1.1.100). Catalysed by 3-oxoacyl-[acyl-carrier protein] reductase: HAP48_0009850, HAP48_0010110, HAP48_0020160, HAP48_0020165, HAP48_0020580, HAP48_0029230, HAP48_0029390, HAP48_0031065, HAP48_0032855, fabG, HAP48_0048740.
Step 7: (3R)-3-Hydroxyhexanoyl-[acyl-carrier protein] => trans-Hex-2-enoyl-[acp]. (3R)-3-Hydroxyhexanoyl-[acyl-carrier protein] <=> trans-Hex-2-enoyl-[acp] + H2O (R04954, EC 4.2.1.59). Catalysed by 3-hydroxyacyl-[acyl-carrier protein] dehydratase / trans-2-decenoyl-[acyl-carrier protein] isomerase: fabA; 3-hydroxyacyl-[acyl-carrier-protein] dehydratase: HAP48_0034300, fabZ.
Step 8: trans-Hex-2-enoyl-[acp] => Hexanoyl-[acp]. Hexanoyl-[acp] + NAD+ <=> trans-Hex-2-enoyl-[acp] + NADH + H+ (R04955, EC 1.3.1.9). Catalysed by enoyl-[acyl-carrier protein] reductase / trans-2-enoyl-CoA reductase (NAD+): HAP48_0016230.
Step 9: Hexanoyl-[acp] + Malonyl-[acyl-carrier protein] => 3-Oxooctanoyl-[acp]. Hexanoyl-[acp] + Malonyl-[acyl-carrier protein] <=> 3-Oxooctanoyl-[acp] + CO2 + Acyl-carrier protein (R04957, EC 2.3.1.179, 2.3.1.41). Catalysed by 3-oxoacyl-[acyl-carrier-protein] synthase I: fabB; 3-oxoacyl-[acyl-carrier-protein] synthase II: fabF, HAP48_0034290, HAP48_0034295.
Step 10: 3-Oxooctanoyl-[acp] => (3R)-3-Hydroxyoctanoyl-[acyl-carrier protein]. (3R)-3-Hydroxyoctanoyl-[acyl-carrier protein] + NADP+ <=> 3-Oxooctanoyl-[acp] + NADPH + H+ (R04536, EC 1.1.1.100). Catalysed by 3-oxoacyl-[acyl-carrier protein] reductase: HAP48_0009850, HAP48_0010110, HAP48_0020160, HAP48_0020165, HAP48_0020580, HAP48_0029230, HAP48_0029390, HAP48_0031065, HAP48_0032855, fabG, HAP48_0048740.
Step 11: (3R)-3-Hydroxyoctanoyl-[acyl-carrier protein] => trans-Oct-2-enoyl-[acp]. (3R)-3-Hydroxyoctanoyl-[acyl-carrier protein] <=> trans-Oct-2-enoyl-[acp] + H2O (R04537, EC 4.2.1.59). Catalysed by 3-hydroxyacyl-[acyl-carrier protein] dehydratase / trans-2-decenoyl-[acyl-carrier protein] isomerase: fabA; 3-hydroxyacyl-[acyl-carrier-protein] dehydratase: HAP48_0034300, fabZ.
Step 12: trans-Oct-2-enoyl-[acp] => Octanoyl-[acp]. Octanoyl-[acp] + NAD+ <=> trans-Oct-2-enoyl-[acp] + NADH + H+ (R04958, EC 1.3.1.9). Catalysed by enoyl-[acyl-carrier protein] reductase / trans-2-enoyl-CoA reductase (NAD+): HAP48_0016230.
Step 13: Octanoyl-[acp] + Malonyl-[acyl-carrier protein] => 3-Oxodecanoyl-[acp]. Octanoyl-[acp] + Malonyl-[acyl-carrier protein] <=> 3-Oxodecanoyl-[acp] + CO2 + Acyl-carrier protein (R04960, EC 2.3.1.179, 2.3.1.41). Catalysed by 3-oxoacyl-[acyl-carrier-protein] synthase I: fabB; 3-oxoacyl-[acyl-carrier-protein] synthase II: fabF, HAP48_0034290, HAP48_0034295.
Step 14: 3-Oxodecanoyl-[acp] => (3R)-3-Hydroxydecanoyl-[acyl-carrier protein]. (3R)-3-Hydroxydecanoyl-[acyl-carrier protein] + NADP+ <=> 3-Oxodecanoyl-[acp] + NADPH (R04534, EC 1.1.1.100). Catalysed by 3-oxoacyl-[acyl-carrier protein] reductase: HAP48_0009850, HAP48_0010110, HAP48_0020160, HAP48_0020165, HAP48_0020580, HAP48_0029230, HAP48_0029390, HAP48_0031065, HAP48_0032855, fabG, HAP48_0048740.
Step 15: (3R)-3-Hydroxydecanoyl-[acyl-carrier protein] => trans-Dec-2-enoyl-[acp]. (3R)-3-Hydroxydecanoyl-[acyl-carrier protein] <=> trans-Dec-2-enoyl-[acp] + H2O (R04535, EC 4.2.1.59). Catalysed by 3-hydroxyacyl-[acyl-carrier protein] dehydratase / trans-2-decenoyl-[acyl-carrier protein] isomerase: fabA; 3-hydroxyacyl-[acyl-carrier-protein] dehydratase: HAP48_0034300, fabZ.
Step 16: trans-Dec-2-enoyl-[acp] => Decanoyl-[acp]. Decanoyl-[acp] + NAD+ <=> trans-Dec-2-enoyl-[acp] + NADH + H+ (R04961, EC 1.3.1.9). Catalysed by enoyl-[acyl-carrier protein] reductase / trans-2-enoyl-CoA reductase (NAD+): HAP48_0016230.
Step 17: Decanoyl-[acp] + Malonyl-[acyl-carrier protein] => 3-Oxododecanoyl-[acp]. Decanoyl-[acp] + Malonyl-[acyl-carrier protein] <=> 3-Oxododecanoyl-[acp] + CO2 + Acyl-carrier protein (R04963, EC 2.3.1.179, 2.3.1.41). Catalysed by 3-oxoacyl-[acyl-carrier-protein] synthase I: fabB; 3-oxoacyl-[acyl-carrier-protein] synthase II: fabF, HAP48_0034290, HAP48_0034295.
Step 18: 3-Oxododecanoyl-[acp] => (3R)-3-Hydroxydodecanoyl-[acyl-carrier protein]. (3R)-3-Hydroxydodecanoyl-[acyl-carrier protein] + NADP+ <=> 3-Oxododecanoyl-[acp] + NADPH + H+ (R04964, EC 1.1.1.100). Catalysed by 3-oxoacyl-[acyl-carrier protein] reductase: HAP48_0009850, HAP48_0010110, HAP48_0020160, HAP48_0020165, HAP48_0020580, HAP48_0029230, HAP48_0029390, HAP48_0031065, HAP48_0032855, fabG, HAP48_0048740.
Step 19: (3R)-3-Hydroxydodecanoyl-[acyl-carrier protein] => trans-Dodec-2-enoyl-[acp]. (3R)-3-Hydroxydodecanoyl-[acyl-carrier protein] <=> trans-Dodec-2-enoyl-[acp] + H2O (R04965, EC 4.2.1.59). Catalysed by 3-hydroxyacyl-[acyl-carrier protein] dehydratase / trans-2-decenoyl-[acyl-carrier protein] isomerase: fabA; 3-hydroxyacyl-[acyl-carrier-protein] dehydratase: HAP48_0034300, fabZ.
Step 20: trans-Dodec-2-enoyl-[acp] => Dodecanoyl-[acyl-carrier protein]. Dodecanoyl-[acyl-carrier protein] + NAD+ <=> trans-Dodec-2-enoyl-[acp] + NADH + H+ (R04724, EC 1.3.1.9). Catalysed by enoyl-[acyl-carrier protein] reductase / trans-2-enoyl-CoA reductase (NAD+): HAP48_0016230.
Step 21: Dodecanoyl-[acyl-carrier protein] + Malonyl-[acyl-carrier protein] => 3-Oxotetradecanoyl-[acp]. Dodecanoyl-[acyl-carrier protein] + Malonyl-[acyl-carrier protein] <=> 3-Oxotetradecanoyl-[acp] + CO2 + Acyl-carrier protein (R04726, EC 2.3.1.179, 2.3.1.41). Catalysed by 3-oxoacyl-[acyl-carrier-protein] synthase I: fabB; 3-oxoacyl-[acyl-carrier-protein] synthase II: fabF, HAP48_0034290, HAP48_0034295.
Step 22: 3-Oxotetradecanoyl-[acp] => (3R)-3-Hydroxytetradecanoyl-[acyl-carrier protein]. (3R)-3-Hydroxytetradecanoyl-[acyl-carrier protein] + NADP+ <=> 3-Oxotetradecanoyl-[acp] + NADPH + H+ (R04566, EC 1.1.1.100). Catalysed by 3-oxoacyl-[acyl-carrier protein] reductase: HAP48_0009850, HAP48_0010110, HAP48_0020160, HAP48_0020165, HAP48_0020580, HAP48_0029230, HAP48_0029390, HAP48_0031065, HAP48_0032855, fabG, HAP48_0048740.
Step 23: (3R)-3-Hydroxytetradecanoyl-[acyl-carrier protein] => trans-Tetradec-2-enoyl-[acp]. (3R)-3-Hydroxytetradecanoyl-[acyl-carrier protein] <=> trans-Tetradec-2-enoyl-[acp] + H2O (R04568, EC 4.2.1.59). Catalysed by 3-hydroxyacyl-[acyl-carrier protein] dehydratase / trans-2-decenoyl-[acyl-carrier protein] isomerase: fabA; 3-hydroxyacyl-[acyl-carrier-protein] dehydratase: HAP48_0034300, fabZ.
Step 24: trans-Tetradec-2-enoyl-[acp] => Tetradecanoyl-[acp]. Tetradecanoyl-[acp] + NAD+ <=> trans-Tetradec-2-enoyl-[acp] + NADH + H+ (R04966, EC 1.3.1.9). Catalysed by enoyl-[acyl-carrier protein] reductase / trans-2-enoyl-CoA reductase (NAD+): HAP48_0016230.
Step 25: Tetradecanoyl-[acp] + Malonyl-[acyl-carrier protein] => 3-Oxohexadecanoyl-[acp]. Tetradecanoyl-[acp] + Malonyl-[acyl-carrier protein] <=> 3-Oxohexadecanoyl-[acp] + CO2 + Acyl-carrier protein (R04968, EC 2.3.1.179, 2.3.1.41). Catalysed by 3-oxoacyl-[acyl-carrier-protein] synthase I: fabB; 3-oxoacyl-[acyl-carrier-protein] synthase II: fabF, HAP48_0034290, HAP48_0034295.
Step 26: 3-Oxohexadecanoyl-[acp] => (3R)-3-Hydroxypalmitoyl-[acyl-carrier protein]. (3R)-3-Hydroxypalmitoyl-[acyl-carrier protein] + NADP+ <=> 3-Oxohexadecanoyl-[acp] + NADPH + H+ (R04543, EC 1.1.1.100). Catalysed by 3-oxoacyl-[acyl-carrier protein] reductase: HAP48_0009850, HAP48_0010110, HAP48_0020160, HAP48_0020165, HAP48_0020580, HAP48_0029230, HAP48_0029390, HAP48_0031065, HAP48_0032855, fabG, HAP48_0048740.
Step 27: (3R)-3-Hydroxypalmitoyl-[acyl-carrier protein] => trans-Hexadec-2-enoyl-[acp]. (3R)-3-Hydroxypalmitoyl-[acyl-carrier protein] <=> trans-Hexadec-2-enoyl-[acp] + H2O (R04544, EC 4.2.1.59). Catalysed by 3-hydroxyacyl-[acyl-carrier protein] dehydratase / trans-2-decenoyl-[acyl-carrier protein] isomerase: fabA; 3-hydroxyacyl-[acyl-carrier-protein] dehydratase: HAP48_0034300, fabZ.
Step 28: trans-Hexadec-2-enoyl-[acp] => Hexadecanoyl-[acp]. Hexadecanoyl-[acp] + NAD+ <=> trans-Hexadec-2-enoyl-[acp] + NADH + H+ (R04969, EC 1.3.1.9). Catalysed by enoyl-[acyl-carrier protein] reductase / trans-2-enoyl-CoA reductase (NAD+): HAP48_0016230.

## beta-Oxidation (module M00087, complete in this genome)
Step 1: Palmitoyl-CoA => trans-Hexadec-2-enoyl-CoA. Palmitoyl-CoA + FAD <=> trans-Hexadec-2-enoyl-CoA + FADH2 (R01279, EC 1.3.8.7, 1.3.8.8, 1.3.99.-). Catalysed by acyl-CoA dehydrogenase: HAP48_0009590, HAP48_0009605, HAP48_0009610, HAP48_0009750, HAP48_0013215, HAP48_0018060, HAP48_0022190, HAP48_0025415, HAP48_0025620, HAP48_0027870, HAP48_0030610, HAP48_0030645, HAP48_0033535, HAP48_0034195, HAP48_0034595, HAP48_0036460, HAP48_0037780, HAP48_0044115, HAP48_0048890; long-chain-acyl-CoA dehydrogenase: HAP48_0048485; acyl-CoA dehydrogenase: HAP48_0007075.
Step 2: trans-Hexadec-2-enoyl-CoA <=> (S)-3-Hydroxyhexadecanoyl-CoA. (S)-3-Hydroxyhexadecanoyl-CoA <=> trans-Hexadec-2-enoyl-CoA + H2O (R04738, EC 4.2.1.17). Catalysed by enoyl-CoA hydratase: HAP48_0031110; 3-hydroxyacyl-CoA dehydrogenase / enoyl-CoA hydratase / 3-hydroxybutyryl-CoA epimerase: HAP48_0007065, HAP48_0019475.
Step 3: (S)-3-Hydroxyhexadecanoyl-CoA <=> 3-Oxopalmitoyl-CoA. (S)-3-Hydroxyhexadecanoyl-CoA + NAD+ <=> 3-Oxopalmitoyl-CoA + NADH + H+ (R04737, EC 1.1.1.35). Catalysed by 3-hydroxyacyl-CoA dehydrogenase / enoyl-CoA hydratase / 3-hydroxybutyryl-CoA epimerase: HAP48_0007065, HAP48_0019475; 3-hydroxyacyl-CoA dehydrogenase: HAP48_0009580, HAP48_0019135.
Step 4: 3-Oxopalmitoyl-CoA <=> Tetradecanoyl-CoA + Acetyl-CoA. Tetradecanoyl-CoA + Acetyl-CoA <=> CoA + 3-Oxopalmitoyl-CoA (R03991, EC 2.3.1.16). Catalysed by acetyl-CoA acyltransferase: HAP48_0008715, HAP48_0009585, HAP48_0018785, HAP48_0025040.
Step 5: Tetradecanoyl-CoA => trans-Tetradec-2-enoyl-CoA. Tetradecanoyl-CoA + FAD <=> trans-Tetradec-2-enoyl-CoA + FADH2 (R03990, EC 1.3.8.7, 1.3.8.8, 1.3.99.-). Catalysed by acyl-CoA dehydrogenase: HAP48_0009590, HAP48_0009605, HAP48_0009610, HAP48_0009750, HAP48_0013215, HAP48_0018060, HAP48_0022190, HAP48_0025415, HAP48_0025620, HAP48_0027870, HAP48_0030610, HAP48_0030645, HAP48_0033535, HAP48_0034195, HAP48_0034595, HAP48_0036460, HAP48_0037780, HAP48_0044115, HAP48_0048890; long-chain-acyl-CoA dehydrogenase: HAP48_0048485; acyl-CoA dehydrogenase: HAP48_0007075.
Step 6: trans-Tetradec-2-enoyl-CoA <=> (S)-3-Hydroxytetradecanoyl-CoA. (S)-3-Hydroxytetradecanoyl-CoA <=> trans-Tetradec-2-enoyl-CoA + H2O (R04740, EC 4.2.1.17). Catalysed by enoyl-CoA hydratase: HAP48_0031110; 3-hydroxyacyl-CoA dehydrogenase / enoyl-CoA hydratase / 3-hydroxybutyryl-CoA epimerase: HAP48_0007065, HAP48_0019475.
Step 7: (S)-3-Hydroxytetradecanoyl-CoA <=> 3-Oxotetradecanoyl-CoA. (S)-3-Hydroxytetradecanoyl-CoA + NAD+ <=> 3-Oxotetradecanoyl-CoA + NADH (R04739, EC 1.1.1.35). Catalysed by 3-hydroxyacyl-CoA dehydrogenase / enoyl-CoA hydratase / 3-hydroxybutyryl-CoA epimerase: HAP48_0007065, HAP48_0019475; 3-hydroxyacyl-CoA dehydrogenase: HAP48_0009580, HAP48_0019135.
Step 8: 3-Oxotetradecanoyl-CoA <=> Lauroyl-CoA + Acetyl-CoA. Lauroyl-CoA + Acetyl-CoA <=> CoA + 3-Oxotetradecanoyl-CoA (R03858, EC 2.3.1.16). Catalysed by acetyl-CoA acyltransferase: HAP48_0008715, HAP48_0009585, HAP48_0018785, HAP48_0025040.
Step 9: Lauroyl-CoA => 2-trans-Dodecenoyl-CoA. Lauroyl-CoA + FAD <=> 2-trans-Dodecenoyl-CoA + FADH2 (R03857, EC 1.3.8.7, 1.3.8.8, 1.3.99.-). Catalysed by acyl-CoA dehydrogenase: HAP48_0009590, HAP48_0009605, HAP48_0009610, HAP48_0009750, HAP48_0013215, HAP48_0018060, HAP48_0022190, HAP48_0025415, HAP48_0025620, HAP48_0027870, HAP48_0030610, HAP48_0030645, HAP48_0033535, HAP48_0034195, HAP48_0034595, HAP48_0036460, HAP48_0037780, HAP48_0044115, HAP48_0048890; long-chain-acyl-CoA dehydrogenase: HAP48_0048485; acyl-CoA dehydrogenase: HAP48_0007075.
Step 10: 2-trans-Dodecenoyl-CoA <=> (S)-3-Hydroxydodecanoyl-CoA. (S)-3-Hydroxydodecanoyl-CoA <=> 2-trans-Dodecenoyl-CoA + H2O (R04170, EC 4.2.1.17). Catalysed by enoyl-CoA hydratase: HAP48_0031110; 3-hydroxyacyl-CoA dehydrogenase / enoyl-CoA hydratase / 3-hydroxybutyryl-CoA epimerase: HAP48_0007065, HAP48_0019475.
Step 11: (S)-3-Hydroxydodecanoyl-CoA <=> 3-Oxododecanoyl-CoA. (S)-3-Hydroxydodecanoyl-CoA + NAD+ <=> 3-Oxododecanoyl-CoA + NADH + H+ (R04741, EC 1.1.1.35). Catalysed by 3-hydroxyacyl-CoA dehydrogenase / enoyl-CoA hydratase / 3-hydroxybutyryl-CoA epimerase: HAP48_0007065, HAP48_0019475; 3-hydroxyacyl-CoA dehydrogenase: HAP48_0009580, HAP48_0019135.
Step 12: 3-Oxododecanoyl-CoA <=> Decanoyl-CoA + Acetyl-CoA. Decanoyl-CoA + Acetyl-CoA <=> CoA + 3-Oxododecanoyl-CoA (R04742, EC 2.3.1.16). Catalysed by acetyl-CoA acyltransferase: HAP48_0008715, HAP48_0009585, HAP48_0018785, HAP48_0025040.
Step 13: Decanoyl-CoA => trans-Dec-2-enoyl-CoA. Decanoyl-CoA + FAD <=> trans-Dec-2-enoyl-CoA + FADH2 (R04754, EC 1.3.8.7, 1.3.8.8, 1.3.99.-). Catalysed by acyl-CoA dehydrogenase: HAP48_0009590, HAP48_0009605, HAP48_0009610, HAP48_0009750, HAP48_0013215, HAP48_0018060, HAP48_0022190, HAP48_0025415, HAP48_0025620, HAP48_0027870, HAP48_0030610, HAP48_0030645, HAP48_0033535, HAP48_0034195, HAP48_0034595, HAP48_0036460, HAP48_0037780, HAP48_0044115, HAP48_0048890; long-chain-acyl-CoA dehydrogenase: HAP48_0048485; acyl-CoA dehydrogenase: HAP48_0007075.
Step 14: trans-Dec-2-enoyl-CoA <=> (S)-Hydroxydecanoyl-CoA. (S)-Hydroxydecanoyl-CoA <=> trans-Dec-2-enoyl-CoA + H2O (R04744, EC 4.2.1.17). Catalysed by enoyl-CoA hydratase: HAP48_0031110; 3-hydroxyacyl-CoA dehydrogenase / enoyl-CoA hydratase / 3-hydroxybutyryl-CoA epimerase: HAP48_0007065, HAP48_0019475.
Step 15: (S)-Hydroxydecanoyl-CoA <=> 3-Oxodecanoyl-CoA. (S)-Hydroxydecanoyl-CoA + NAD+ <=> 3-Oxodecanoyl-CoA + NADH + H+ (R04743, EC 1.1.1.35). Catalysed by 3-hydroxyacyl-CoA dehydrogenase: HAP48_0009580, HAP48_0019135.
Step 16: 3-Oxodecanoyl-CoA <=> Octanoyl-CoA + Acetyl-CoA. Octanoyl-CoA + Acetyl-CoA <=> CoA + 3-Oxodecanoyl-CoA (R03778, EC 2.3.1.16). Catalysed by acetyl-CoA acyltransferase: HAP48_0008715, HAP48_0009585, HAP48_0018785, HAP48_0025040.
Step 17: Octanoyl-CoA => trans-Oct-2-enoyl-CoA. Octanoyl-CoA + FAD <=> trans-Oct-2-enoyl-CoA + FADH2 (R03777, EC 1.3.8.7, 1.3.8.8, 1.3.99.-). Catalysed by acyl-CoA dehydrogenase: HAP48_0009590, HAP48_0009605, HAP48_0009610, HAP48_0009750, HAP48_0013215, HAP48_0018060, HAP48_0022190, HAP48_0025415, HAP48_0025620, HAP48_0027870, HAP48_0030610, HAP48_0030645, HAP48_0033535, HAP48_0034195, HAP48_0034595, HAP48_0036460, HAP48_0037780, HAP48_0044115, HAP48_0048890; long-chain-acyl-CoA dehydrogenase: HAP48_0048485; acyl-CoA dehydrogenase: HAP48_0007075.
Step 18: trans-Oct-2-enoyl-CoA <=> (S)-3-Hydroxyoctanoyl-CoA. (S)-3-Hydroxyoctanoyl-CoA <=> trans-Oct-2-enoyl-CoA + H2O (R04746, EC 4.2.1.17). Catalysed by enoyl-CoA hydratase: HAP48_0031110; 3-hydroxyacyl-CoA dehydrogenase / enoyl-CoA hydratase / 3-hydroxybutyryl-CoA epimerase: HAP48_0007065, HAP48_0019475.
Step 19: (S)-3-Hydroxyoctanoyl-CoA <=> 3-Oxooctanoyl-CoA. (S)-3-Hydroxyoctanoyl-CoA + NAD+ <=> 3-Oxooctanoyl-CoA + NADH + H+ (R04745, EC 1.1.1.35). Catalysed by 3-hydroxyacyl-CoA dehydrogenase / enoyl-CoA hydratase / 3-hydroxybutyryl-CoA epimerase: HAP48_0007065, HAP48_0019475; 3-hydroxyacyl-CoA dehydrogenase: HAP48_0009580, HAP48_0019135.
Step 20: 3-Oxooctanoyl-CoA <=> Hexanoyl-CoA + Acetyl-CoA. Hexanoyl-CoA + Acetyl-CoA <=> CoA + 3-Oxooctanoyl-CoA (R04747, EC 2.3.1.16). Catalysed by acetyl-CoA acyltransferase: HAP48_0008715, HAP48_0009585, HAP48_0018785, HAP48_0025040.
Step 21: Hexanoyl-CoA => trans-Hex-2-enoyl-CoA. Hexanoyl-CoA + FAD <=> trans-Hex-2-enoyl-CoA + FADH2 (R04751, EC 1.3.8.7, 1.3.8.8, 1.3.99.-). Catalysed by acyl-CoA dehydrogenase: HAP48_0009590, HAP48_0009605, HAP48_0009610, HAP48_0009750, HAP48_0013215, HAP48_0018060, HAP48_0022190, HAP48_0025415, HAP48_0025620, HAP48_0027870, HAP48_0030610, HAP48_0030645, HAP48_0033535, HAP48_0034195, HAP48_0034595, HAP48_0036460, HAP48_0037780, HAP48_0044115, HAP48_0048890; long-chain-acyl-CoA dehydrogenase: HAP48_0048485; acyl-CoA dehydrogenase: HAP48_0007075.
Step 22: trans-Hex-2-enoyl-CoA <=> (S)-Hydroxyhexanoyl-CoA. (S)-Hydroxyhexanoyl-CoA <=> trans-Hex-2-enoyl-CoA + H2O (R04749, EC 4.2.1.17). Catalysed by enoyl-CoA hydratase: HAP48_0031110; 3-hydroxyacyl-CoA dehydrogenase / enoyl-CoA hydratase / 3-hydroxybutyryl-CoA epimerase: HAP48_0007065, HAP48_0019475.
Step 23: (S)-Hydroxyhexanoyl-CoA <=> 3-Oxohexanoyl-CoA. (S)-Hydroxyhexanoyl-CoA + NAD+ <=> 3-Oxohexanoyl-CoA + NADH + H+ (R04748, EC 1.1.1.35). Catalysed by 3-hydroxyacyl-CoA dehydrogenase / enoyl-CoA hydratase / 3-hydroxybutyryl-CoA epimerase: HAP48_0007065, HAP48_0019475; 3-hydroxyacyl-CoA dehydrogenase: HAP48_0009580, HAP48_0019135.
Step 24: 3-Oxohexanoyl-CoA <=> Butanoyl-CoA + Acetyl-CoA. Acetyl-CoA + Butanoyl-CoA <=> CoA + 3-Oxohexanoyl-CoA (R01177, EC 2.3.1.16, 2.3.1.9). Catalysed by acetyl-CoA C-acetyltransferase: HAP48_0007070, HAP48_0008190, HAP48_0008715, HAP48_0009585, HAP48_0017505, HAP48_0018785, HAP48_0019470, HAP48_0025040, HAP48_0030585, HAP48_0034575, HAP48_0034670, HAP48_0043570, HAP48_0048500.
Step 25: Butanoyl-CoA <=> Crotonoyl-CoA. Butanoyl-CoA + FAD <=> FADH2 + Crotonoyl-CoA (R01175, EC 1.3.8.7, 1.3.99.-). Catalysed by acyl-CoA dehydrogenase: HAP48_0009590, HAP48_0009605, HAP48_0009610, HAP48_0009750, HAP48_0013215, HAP48_0018060, HAP48_0022190, HAP48_0025415, HAP48_0025620, HAP48_0027870, HAP48_0030610, HAP48_0030645, HAP48_0033535, HAP48_0034195, HAP48_0034595, HAP48_0036460, HAP48_0037780, HAP48_0044115, HAP48_0048890; acyl-CoA dehydrogenase: HAP48_0007075.
Step 26: Crotonoyl-CoA <=> (S)-3-Hydroxybutanoyl-CoA. (S)-3-Hydroxybutanoyl-CoA <=> Crotonoyl-CoA + H2O (R03026, EC 4.2.1.17). Catalysed by enoyl-CoA hydratase: HAP48_0031110; 3-hydroxyacyl-CoA dehydrogenase / enoyl-CoA hydratase / 3-hydroxybutyryl-CoA epimerase: HAP48_0007065, HAP48_0019475.
Step 27: (S)-3-Hydroxybutanoyl-CoA <=> Acetoacetyl-CoA. (S)-3-Hydroxybutanoyl-CoA + NAD+ <=> Acetoacetyl-CoA + NADH + H+ (R01975, EC 1.1.1.35). Catalysed by 3-hydroxyacyl-CoA dehydrogenase / enoyl-CoA hydratase / 3-hydroxybutyryl-CoA epimerase: HAP48_0007065, HAP48_0019475; 3-hydroxyacyl-CoA dehydrogenase: HAP48_0009580, HAP48_0019135.
Step 28: Acetoacetyl-CoA <=> Acetyl-CoA. 2 Acetyl-CoA <=> CoA + Acetoacetyl-CoA (R00238, EC 2.3.1.16, 2.3.1.9). Catalysed by acetyl-CoA C-acetyltransferase: HAP48_0007070, HAP48_0008190, HAP48_0008715, HAP48_0009585, HAP48_0017505, HAP48_0018785, HAP48_0019470, HAP48_0025040, HAP48_0030585, HAP48_0034575, HAP48_0034670, HAP48_0043570, HAP48_0048500.

## Fatty acid biosynthesis, initiation (module M00082, complete in this genome)
Step 1: Acetyl-CoA => Malonyl-CoA. ATP + Acetyl-CoA + HCO3- <=> ADP + Orthophosphate + Malonyl-CoA (R00742, EC 6.4.1.2). Catalysed by acetyl-CoA carboxylase, biotin carboxylase subunit: accC (HAP48_0036795); acetyl-CoA carboxylase carboxyl transferase subunit alpha: HAP48_0017725; acetyl-CoA carboxylase carboxyl transferase subunit beta: accD (HAP48_0016090); acetyl-CoA carboxylase biotin carboxyl carrier protein: accB (HAP48_0036800).
Step 2: Malonyl-CoA => Malonyl-[acyl-carrier protein]. Malonyl-CoA + Acyl-carrier protein <=> CoA + Malonyl-[acyl-carrier protein] (R01626, EC 2.3.1.39). Catalysed by [acyl-carrier-protein] S-malonyltransferase: HAP48_0008335, fabD (HAP48_0035980).
Step 3: From the substrate of step 1: Acetyl-CoA => Acetyl-[acyl-carrier protein]. Reaction R01624. No gene is listed for this step.
Step 4: Acetyl-[acyl-carrier protein] + Malonyl-[acyl-carrier protein] => Acetoacetyl-[acp]. Reaction R04355 (fabB, fabF, HAP48_0034290, HAP48_0034295), as in step 1 of module M00083.
Alternative to steps 3-4: Acetyl-CoA + Malonyl-[acyl-carrier protein] => Acetoacetyl-[acp]. Acetyl-CoA + Malonyl-[acyl-carrier protein] <=> Acetoacetyl-[acp] + CoA + CO2 (R10707, EC 2.3.1.180). Catalysed by 3-oxoacyl-[acyl-carrier-protein] synthase III: HAP48_0041270.

## Further reactions
Hexadecanoic acid => Palmitoyl-CoA. ATP + Hexadecanoic acid + CoA <=> AMP + Palmitoyl-CoA + Diphosphate (R01280, EC 6.2.1.3). Catalysed by long-chain-fatty-acid---CoA ligase: HAP48_0013135, HAP48_0013185, HAP48_0018585, pimA (HAP48_0019140), HAP48_0020355, HAP48_0021240, HAP48_0025020, HAP48_0027830, HAP48_0027905, HAP48_0030670, HAP48_0034160, HAP48_0034580, HAP48_0047480.
Hexadecanoyl-[acp] => 3-Oxostearoyl-[acp]. Hexadecanoyl-[acp] + Malonyl-[acyl-carrier protein] <=> 3-Oxostearoyl-[acp] + Acyl-carrier protein + CO2 (R07762, EC 2.3.1.179, 2.3.1.41). Catalysed by 3-oxoacyl-[acyl-carrier-protein] synthase I: fabB; 3-oxoacyl-[acyl-carrier-protein] synthase II: fabF, HAP48_0034290, HAP48_0034295.
3-Oxostearoyl-[acp] => (3R)-3-Hydroxyoctadecanoyl-[acyl-carrier protein]. 3-Oxostearoyl-[acp] + NADPH + H+ <=> (3R)-3-Hydroxyoctadecanoyl-[acyl-carrier protein] + NADP+ (R07763, EC 1.1.1.100). Catalysed by 3-oxoacyl-[acyl-carrier protein] reductase: HAP48_0009850, HAP48_0010110, HAP48_0020160, HAP48_0020165, HAP48_0020580, HAP48_0029230, HAP48_0029390, HAP48_0031065, HAP48_0032855, fabG, HAP48_0048740.
(3R)-3-Hydroxyoctadecanoyl-[acyl-carrier protein] => (2E)-Octadecenoyl-[acp]. (3R)-3-Hydroxyoctadecanoyl-[acyl-carrier protein] <=> (2E)-Octadecenoyl-[acp] + H2O (R07764, EC 2.3.1.-, 4.2.1.-). Catalysed by 3-hydroxyacyl-[acyl-carrier-protein] dehydratase: HAP48_0034300, fabZ.
Links Stearoyl-CoA and Oleoyl-CoA. Stearoyl-CoA + 2 Ferrocytochrome b5 + Oxygen + 2 H+ <=> Oleoyl-CoA + 2 Ferricytochrome b5 + 2 H2O (R02222, EC 1.14.19.1). Catalysed by stearoyl-CoA desaturase (Delta-9 desaturase): HAP48_0021430, HAP48_0045385.

## Modules complete in this genome
beta-Oxidation, acyl-CoA synthesis (M00086)
Fatty acid biosynthesis, initiation (M00082)
Fatty acid biosynthesis, elongation (M00083)
beta-Oxidation (M00087)

## Related pathways
Citrate cycle (TCA cycle)
